Inositol phosphate metabolism in Chlamydia psittaci 84/55
Subsystem of Path2Models BMID000000142778, a genome-scale metabolic model of Chlamydia psittaci 84/55. It holds 1 reaction and 1 gene.
The model assigns no subsystems; reactions are grouped by the KEGG pathway of their KEGG reaction, so a group may be only a fragment of its pathway. Arrows are two-way because the pipeline did not curate directions.

1. D-glyceraldehyde-3-phosphate aldose-ketose-isomerase, EC 5.3.1.1
   glycerone phosphate <-> D-glyceraldehyde 3-phosphate  (intracellular)
   Genes: B595_0360